Geraniol degradation in Thermomicrobium roseum (strain ATCC 27502 / DSM 5159 / P-2)
Subsystem of Path2Models BMID000000140558, a genome-scale metabolic model of Thermomicrobium roseum (strain ATCC 27502 / DSM 5159 / P-2). It holds 3 reactions and 2 genes.
The model assigns no subsystems; reactions are grouped by the KEGG pathway of their KEGG reaction, so a group may be only a fragment of its pathway. Arrows are two-way because the pipeline did not curate directions.

1. 3-hydroxy-5-methylhex-4-enoyl-CoA hydro-lyase, EC 4.2.1.-, 4.2.1.17
   H2O + (2E)-5-methylhexa-2,4-dienoyl-CoA ⇌ 3-hydroxy-5-methylhex-4-enoyl-CoA  (intracellular)
   Genes: trd_1762
   KEGG R08093

2. 3-hydroxy-3-(4-methylpent-3-en-1-yl)glutaryl-CoA acetate-lyase (7-methyl-3-oxooct-6-enoyl-CoA-forming), EC 4.1.3.26, 4.1.3.4
   4 H(+) + acetate + 7-methyl-3-oxooct-6-enoyl-CoA OK ⇌ 4 H(+) + 3-hydroxy-3-(4-methylpent-3-en-1-yl)glutaryl-CoA(5-)  (intracellular)
   Genes: trd_A0543
   KEGG R08090

3. R08099
   geranial ⇌ neral  (intracellular)
   KEGG R08099

Genes: trd_1762, trd_A0543